A KEGG organism pathway
Organism: Bdellovibrio bacteriovorus W (Prokaryotes > Bacteria > Bdellovibrionota > Bdellovibrio)
The steps and any description are KEGG's general ones. This genome's genes are matched to them by orthology.

Reactions:
D-Glucose 1-phosphate => dTDP-glucose. dTTP + D-Glucose 1-phosphate <=> Diphosphate + dTDP-glucose (R02328, EC 2.7.7.24). Catalysed by glucose-1-phosphate thymidylyltransferase: BDW_06065.
dTDP-glucose => dTDP-4-oxo-6-deoxy-D-glucose. dTDP-glucose <=> dTDP-4-oxo-6-deoxy-D-glucose + H2O (R06513, EC 4.2.1.46). Catalysed by dTDP-glucose 4,6-dehydratase: BDW_06070.

Name of this pathway: Acarbose and validamycin biosynthesis - Bdellovibrio bacteriovorus W
KEGG pathway bbw00525
Class: Metabolism > Biosynthesis of other secondary metabolites
